Fischerella-sp-NIES-3754 (paromita98/RECONSTRUCTION-OF-GENOME-SCALE-METABOLIC-MODEL): UMP biosynthesis I
Organism: an organism or community that the file does not name
11 reactions and 5 genes.

1. hydrogen-carbonate:L-glutamine amido-ligase (ADP-forming, carbamate-phosphorylating) (rxn00414_c0), EC 6.3.5.5, 2.7.2.9
   H2O + 2 ATP + L-Glutamine + H2CO3 => Phosphate + 2 H+ + 2 ADP + L-Glutamate + Carbamoylphosphate  (cytosol)
   Genes: NZ_AP017305_1_2350194_2349073 and NZ_AP017305_1_4456975_4453694

2. Carbamoyl-phosphate:L-aspartate carbamoyltransferase (rxn01018_c0), EC 2.1.3.2
   Carbamoylphosphate + L-Aspartate <=> Phosphate + H+ + N-Carbamoyl-L-aspartate  (cytosol)

3. (S)-Dihydroorotate amidohydrolase (rxn01465_c0), EC 3.5.2.3
   H2O + S-Dihydroorotate <=> H+ + N-Carbamoyl-L-aspartate  (cytosol)
   Genes: NZ_AP017305_1_2404448_2405755 or NZ_AP017305_1_3472860_3474119

4. rxn07456 (rxn07456_c0), EC 6.3.5.5, 2.7.2.9
   NH3 + 2 ATP + H2CO3 => Phosphate + 2 H+ + 2 ADP + Carbamoylphosphate  (cytosol)
   Genes: NZ_AP017305_1_2350194_2349073 and NZ_AP017305_1_4456975_4453694

5. (S)-dihydroorotate:quinone oxidoreductase (rxn08335_c0), EC 1.3.5.2
   S-Dihydroorotate + Ubiquinone-8 => Orotate + Ubiquinol-8  (cytosol)
   Genes: NZ_AP017305_1_2427858_2428970

6. Orotidine-5'-phosphate:diphosphate phospho-alpha-D-ribosyl-transferase (rxn01362_c0), EC 2.4.2.10
   PRPP + Orotate => PPi + H+ + Orotidylic acid  (cytosol)

7. orotidine-5'-phosphate carboxy-lyase (UMP-forming) (rxn00710_c0), EC 4.1.1.23
   H+ + Orotidylic acid => CO2 + UMP  (cytosol)

8. 5-fluorouridine monophosphate:diphosphate phospho-alpha-D-ribosyl-transferase (rxn11759_c0), EC 2.4.2.10
   PRPP + 5-FU => PPi + 5-Fluorouridine monophosphate  (cytosol)

9. dihydroorotate dehydrogenase (rxn13690_c0), EC 1.3.5.2
   S-Dihydroorotate + Menaquinone 7 => Orotate + mql7  (cytosol)
   Genes: NZ_AP017305_1_2427858_2428970

10. dihydroorotate dehydrogenase (rxn13691_c0), EC 1.3.5.2
   S-Dihydroorotate + methylmenaquinone 7 => Orotate + methymenaquinol 7  (cytosol)
   Genes: NZ_AP017305_1_2427858_2428970

11. (S)-dihydroorotate:quinone oxidoreductase (rxn14299_c0), EC 1.3.5.2
   S-Dihydroorotate + Chinone => Orotate + Quinol  (cytosol)
   Genes: NZ_AP017305_1_2427858_2428970

Genes: NZ_AP017305_1_2350194_2349073, NZ_AP017305_1_4456975_4453694, NZ_AP017305_1_2404448_2405755, NZ_AP017305_1_3472860_3474119, NZ_AP017305_1_2427858_2428970